Cardiolipin Biosynthesis CL(22:5(4Z,7Z,10Z,13Z,16Z)/18:0/20:4(5Z,8Z,11Z,14Z)/22:5(4Z,7Z,10Z,13Z,16Z)) (SMP0695579)

Organism: Rattus norvegicus
Category: Metabolite Pathway / Metabolic

Description
Cardiolipin (CL) is an important component of the inner mitochondrial membrane where it constitutes about 20% of the total lipid composition. It is essential for the optimal function of numerous enzymes that are involved in mitochondrial energy metabolism (Wikipedia). Cardiolipin biosynthesis occurs mainly in the mitochondria, but there also exists an alternative synthesis route for CDP-diacylglycerol that takes place in the endoplasmic reticulum. This second route may supplement this pathway. All membrane-localized enzymes are coloured dark green in the image. First, dihydroxyacetone phosphate (or glycerone phosphate) from glycolysis is used by the cytosolic enzyme glycerol-3-phosphate dehydrogenase [NAD(+)] to synthesize sn-glycerol 3-phosphate. Second, the mitochondrial outer membrane enzyme glycerol-3-phosphate acyltransferase esterifies an acyl-group to the sn-1 position of sn-glycerol 3-phosphate to form 1-acyl-sn-glycerol 3-phosphate (lysophosphatidic acid or LPA). Third, the enzyme 1-acyl-sn-glycerol-3-phosphate acyltransferase converts LPA into phosphatidic acid (PA or 1,2-diacyl-sn-glycerol 3-phosphate) by esterifying an acyl-group to the sn-2 position of the glycerol backbone. PA is then transferred to the inner mitochondrial membrane to continue cardiolipin synthesis. Fourth, magnesium-dependent phosphatidate cytidylyltransferase catalyzes the conversion of PA into CDP-diacylglycerol. Fifth, CDP-diacylglycerol--glycerol-3-phosphate 3-phosphatidyltransferase synthesizes phosphatidylglycerophosphate (PGP). Sixth, phosphatidylglycerophosphatase and protein-tyrosine phosphatase dephosphorylates PGP to form phosphatidylglycerol (PG). Last, cardiolipin synthase catalyzes the synthesis of cardiolipin by transferring a phosphatidyl group from a second CDP-diacylglycerol to PG. It requires a divalent metal cation cofactor.

References
PMID 15057822, PMID 22673903, PMID 15489334, PMID 15632090